AGORA2 Escherichia coli EC302 04: Pentose and glucuronate interconversions
Organism: Escherichia coli EC302 04
30 reactions and 54 genes.

1. 2-dehydro-3-deoxy-D-pentonate aldolase (2DDPENGAL)
   2-Dehydro-3-deoxy-L-pentonate <=> glycolaldehyde + Pyruvate  (cytosol)
   Genes: WP_001198714.1

2. 2-Dehydro-3-deoxy-D-fuconate glycolaldehyde (DHDOFGA)
   2-Dehydro-3-deoxy-D-fuconate <=> (R)-lactaldehyde + Pyruvate  (cytosol)
   Genes: WP_001198714.1

3. lacaldehyde reductase (R-propane-1,2-diol forming) (LCARR), EC 1.1.1.77
   H+ + (R)-lactaldehyde + NADH <=> (R)-propane-1,2-diol + NAD+  (cytosol)
   Genes: WP_000013588.1 or C381_RS13895
   MetaNetX MNXR30684

4. arabinose-5-phosphate isomerase (A5PISO), EC 5.3.1.13
   D-ribulose 5-phosphate(2-) <=> D-Arabinose 5-phosphate  (cytosol)
   Genes: (C381_RS11690 or C381_RS12990) or C381_RS14115
   MetaNetX MNXR300

5. ATP:D-arabinose 5-phosphotransferase (ARABDPT)
   D-Arabinose + ATP <=> ADP + D-Arabinose 5-phosphate + H+  (cytosol)
   Genes: C381_RS02975
   MetaNetX MNXR8073

6. altronate hydrolase (ALTRH), EC 4.2.1.7
   D-Altronate => 2-Dehydro-3-deoxy-D-gluconate + H2O  (cytosol)
   Genes: WP_001424054.1 or C381_RS12480 or WP_001199356.1
   MetaNetX MNXR686

7. 2-dehydro-3-deoxygluconokinase (DDGLK), EC 2.7.1.178, 2.7.1.45
   2-Dehydro-3-deoxy-D-gluconate + ATP => 2-Dehydro-3-deoxy-D-gluconate 6-phosphate + ADP + H+  (cytosol)
   Genes: C381_RS16265

8. 2-deoxy-D-gluconate 3-dehydrogenase (DGC3D2)
   2-Dehydro-3-deoxy-D-gluconate + NAD+ <=> 2,5-Diketo-3-deoxy-D-gluconate + H+ + NADH  (cytosol)
   Genes: WP_000603518.1 or C381_RS14110

9. L-arabinose isomerase (ARAI), EC 5.3.1.4
   L-arabinose <=> L-Ribulose  (cytosol)
   Genes: (C381_RS03875 or WP_000151728.1) or (WP_001170681.1 or C381_RS01685 or C381_RS08650)
   MetaNetX MNXR5440

10. 2-deoxy-D-gluconate 3-dehydrogenase (DOGDH)
   2-Deoxy-D-gluconate + NAD+ <=> 3-Dehydro-2-deoxy-D-gluconate + H+ + NADH  (cytosol)
   Genes: C381_RS14110 or WP_000603518.1

11. D ribose aldose ketose isomerase (DRIBI)
   D-ribose <=> D-ribulose  (cytosol)
   Genes: C381_RS11475
   MetaNetX MNXR71594

12. L-Galactono-1,4-lactone:oxygen 3-oxidoreductase (GLACOR)
   L-Galactono-1,4-lactone + O2 <=> L-ascorbate + Hydrogen peroxide + H+  (cytosol)
   Genes: WP_000853963.1

13. D-Gluconate:NAD+ 5-oxidoreductase (GLCNOR)
   D-gluconate + NAD+ <=> 5-Dehydro-D-gluconate + H+ + NADH  (cytosol)
   Genes: WP_000998695.1

14. D-Galactono-1,4-lactone hydroxyacylhydrolase (GLHAH)
   gamma-D-Galactonolactone + H2O <=> D-Galactonate + H+  (cytosol)
   Genes: WP_000635545.1 or WP_000152957.1

15. ATP:D-galacturonate 1-phosphotransferase (GLRNTPT)
   ATP + D-Galacturonate <=> ADP + D-Galacturonate 1-phosphate  (cytosol)
   Genes: WP_001295424.1

16. glucuronate isomerase (D-glucuronate) (GUI1), EC 5.3.1.12
   D-glucuronate <=> D-Fructuronate  (cytosol)
   Genes: (WP_000187442.1 or C381_RS12485) or WP_000586471.1
   MetaNetX MNXR2849

17. Mannonate oxidoreductase (MANAO), EC 1.1.1.57
   D-Mannonate + NAD+ <=> D-Fructuronate + H+ + NADH  (cytosol)
   Genes: (C381_RS08470 or WP_000527815.1 or C381_RS04710) or (WP_000208189.1 or WP_001091924.1)
   MetaNetX MNXR3421

18. glucuronate isomerase (D-galacturonate) (GUI2), EC 5.3.1.12
   D-Galacturonate <=> D-Tagaturonate  (cytosol)
   Genes: (WP_000187442.1 or C381_RS12485) or WP_000586471.1
   MetaNetX MNXR84894

19. tagaturonate reductase (TAGURr), EC 1.1.1.58
   D-Altronate + NAD+ <=> H+ + NADH + D-Tagaturonate  (cytosol)
   Genes: WP_000854633.1 or C381_RS08360
   MetaNetX MNXR4977

20. 3-keto-L-gulonate 6-phosphate decarboxylase (KG6PDC), EC 4.1.1.85
   3-keto-L-gulonate-6-phosphate + H+ => CO2 + L-Xylulose 5-phosphate  (cytosol)
   Genes: C381_RS00470
   MetaNetX MNXR3177

21. L-ribulose-5-phosphate 3-epimerase (RB5PE), EC 5.1.3.22, 5.-.-.-
   L-Ribulose 5-phosphate <=> L-Xylulose 5-phosphate  (cytosol)
   Genes: 1230480.3.3387_38.peg
   MetaNetX MNXR5347

22. D-mannonate hydrolyase (MNNH), EC 4.2.1.8
   D-Mannonate => 2-Dehydro-3-deoxy-D-gluconate + H2O  (cytosol)
   Genes: C381_RS04715 or WP_000438569.1
   MetaNetX MNXR3617

23. ATP:D-ribulose-5-phosphate 1-phosphotransferase (PRKIN), EC 2.7.1.19
   ATP + D-ribulose 5-phosphate(2-) <=> ADP + H+ + D-Ribulose 1,5-bisphosphate  (cytosol)
   Genes: WP_001274675.1 or C381_RS04315
   MetaNetX MNXR8268

24. L-ribulose-phosphate 4-epimerase (RBP4E), EC 5.1.3.4
   L-Ribulose 5-phosphate <=> D-xylulose 5-phosphate(2-)  (cytosol)
   Genes: C381_RS03880 or WP_000893130.1 or WP_000888658.1
   MetaNetX MNXR4588

25. Rhamnulokinase (RMK2), EC 2.7.1.5
   ATP + L-xylulose <=> ADP + H+ + L-Xylulose 1-phosphate  (cytosol)
   Genes: WP_000144069.1 or C381_RS10180
   MetaNetX MNXR73818

26. UDP-glucose 4,6-hydro-lyase (UDP-4-dehydro-6-deoxy-D-glucose-forming) (UDPG46HL)
   UDPglucose <=> H2O + UDP-4-dehydro-6-deoxy-D-glucose  (cytosol)
   Genes: C381_RS04715 or WP_000438569.1

27. UDPglucoseNAD+ oxidoreductase (UDPGDr), EC 1.1.1.22
   H2O + 2 NAD+ + UDPglucose <=> 3 H+ + 2 NADH + UDP-D-glucuronate  (cytosol)
   Genes: C381_RS11725 or C381_RS01600 or WP_000704910.1 or WP_000704863.1
   MetaNetX MNXR70030

28. xylose isomerase (XYLI1), EC 5.3.1.5
   aldehydo-D-xylose <=> D-xylulose  (cytosol)
   Genes: (WP_001149573.1 or C381_RS16045) or (C381_RS01340 or WP_000789988.1)
   MetaNetX MNXR93714

29. 3-Dehydro-L-gulonate:NAD+ 2-oxidoreductase (3DGUR), EC 1.1.1.130
   3-dehydro-L-gulonate + NADP+ <=> (4R,5S)-4,5,6-trihydroxy-2,3-dioxohexanoate + H+ + NADPH  (cytosol)
   Genes: C381_RS15990 or C381_RS15990
   MetaNetX MNXR5409

30. 2,3 dioxo-L-gulonate reductase (DOGULNR), EC 1.1.1.-
   (4R,5S)-4,5,6-trihydroxy-2,3-dioxohexanoate + H+ + NADH => 3-dehydro-L-gulonate + NAD+  (cytosol)
   Genes: C381_RS15990 or C381_RS15990
   MetaNetX MNXR1722

Genes: WP_001198714.1, C381_RS15990, C381_RS11690, C381_RS12990, C381_RS14115, WP_001424054.1, C381_RS12480, WP_001199356.1, C381_RS02975, C381_RS03875, WP_000151728.1, WP_001170681.1, C381_RS01685, C381_RS08650, C381_RS16265, WP_000603518.1, C381_RS14110, C381_RS11475, WP_000853963.1, WP_000998695.1, WP_000635545.1, WP_000152957.1, WP_001295424.1, WP_000187442.1, C381_RS12485, WP_000586471.1, C381_RS00470, WP_000013588.1, C381_RS13895, C381_RS08470, WP_000527815.1, C381_RS04710, WP_000208189.1, WP_001091924.1, C381_RS04715, WP_000438569.1, WP_001274675.1, C381_RS04315, 1230480.3.3387_38.peg, C381_RS03880, WP_000893130.1, WP_000888658.1, WP_000144069.1, C381_RS10180, WP_000854633.1, C381_RS08360, C381_RS11725, C381_RS01600, WP_000704910.1, WP_000704863.1, WP_001149573.1, C381_RS16045, C381_RS01340, WP_000789988.1